Pentose phosphate pathway - Lacticaseibacillus rhamnosus LOCK908
KEGG pathway lrc00030
Organism: Lacticaseibacillus rhamnosus LOCK908 (Prokaryotes > Bacteria > Bacilli > Lacticaseibacillus)
The steps and any description are KEGG's general ones. This genome's genes are matched to them by orthology.
Class: Metabolism > Carbohydrate metabolism

Pentose phosphate pathway, oxidative phase, glucose-6P => ribulose-5P (module M00006, complete in this genome):
1) beta-D-Glucose 6-phosphate => D-Glucono-1,5-lactone 6-phosphate. beta-D-Glucose 6-phosphate + NADP+ <=> D-Glucono-1,5-lactone 6-phosphate + NADPH + H+ (R02736, EC 1.1.1.363, 1.1.1.49). Catalysed by glucose-6-phosphate 1-dehydrogenase: LOCK908_0753. Alternatively: beta-D-Glucose 6-phosphate + NAD+ <=> D-Glucono-1,5-lactone 6-phosphate + NADH + H+ (R10907, EC 1.1.1.363). Catalysed by glucose-6-phosphate 1-dehydrogenase: LOCK908_0753.
2) D-Glucono-1,5-lactone 6-phosphate => 6-Phospho-D-gluconate. D-Glucono-1,5-lactone 6-phosphate + H2O <=> 6-Phospho-D-gluconate (R02035, EC 3.1.1.31). Catalysed by 6-phosphogluconolactonase: LOCK908_0936.
3) 6-Phospho-D-gluconate => D-Ribulose 5-phosphate. 6-Phospho-D-gluconate + NADP+ <=> D-Ribulose 5-phosphate + CO2 + NADPH + H+ (R01528, EC 1.1.1.44). Catalysed by 6-phosphogluconate dehydrogenase: LOCK908_1764, LOCK908_0274. Alternatively: 6-Phospho-D-gluconate + NAD+ <=> D-Ribulose 5-phosphate + CO2 + NADH + H+ (R10221, EC 1.1.1.343). Catalysed by 6-phosphogluconate dehydrogenase: LOCK908_1764, LOCK908_0274.

Pentose phosphate pathway (Pentose phosphate cycle) (module M00004, partly present):
1) beta-D-Glucose 6-phosphate => D-Glucono-1,5-lactone 6-phosphate. Reaction R02736 (LOCK908_0753), as in step 1 of module M00006. Alternatively: Reaction R10907 (LOCK908_0753), as in step 1 of module M00006.
2) D-Glucono-1,5-lactone 6-phosphate => 6-Phospho-D-gluconate. Reaction R02035 (LOCK908_0936), as in step 2 of module M00006.
3) 6-Phospho-D-gluconate => D-Ribulose 5-phosphate. Reaction R01528 (LOCK908_1764, LOCK908_0274), as in step 3 of module M00006. Alternatively: Reaction R10221 (LOCK908_1764, LOCK908_0274), as in step 3 of module M00006.
4) D-Ribulose 5-phosphate <=> D-Xylulose 5-phosphate (R01529, EC 5.1.3.1). Catalysed by ribulose-phosphate 3-epimerase: LOCK908_1702.
5) From the product of step 3: D-Ribulose 5-phosphate <=> D-Ribose 5-phosphate. D-Ribose 5-phosphate <=> D-Ribulose 5-phosphate (R01056, EC 5.3.1.6). Catalysed by ribose 5-phosphate isomerase A: LOCK908_2775.
6) D-Ribose 5-phosphate + D-Xylulose 5-phosphate <=> Sedoheptulose 7-phosphate + D-Glyceraldehyde 3-phosphate. Reaction R01641. No gene is listed for this step.
7) Sedoheptulose 7-phosphate + D-Glyceraldehyde 3-phosphate <=> D-Erythrose 4-phosphate + D-Fructose 6-phosphate. Reaction R08575. No gene is listed for this step.
8) D-Erythrose 4-phosphate + D-Xylulose 5-phosphate <=> D-Fructose 6-phosphate + D-Glyceraldehyde 3-phosphate. Reaction R01067. No gene is listed for this step.
9) D-Fructose 6-phosphate <=> alpha-D-Glucose 6-phosphate. alpha-D-Glucose 6-phosphate <=> D-Fructose 6-phosphate (R13199, EC 5.3.1.9). Catalysed by glucose-6-phosphate isomerase: LOCK908_1188.
10) alpha-D-Glucose 6-phosphate <=> beta-D-Glucose 6-phosphate (R02739, EC 5.3.1.9). Catalysed by glucose-6-phosphate isomerase: LOCK908_1188.

Formaldehyde assimilation, ribulose monophosphate pathway (module M00345, partly present):
1) D-Ribulose 5-phosphate + Formaldehyde <=> D-arabino-Hex-3-ulose 6-phosphate. Reaction R05338. No gene is listed for this step.
2) D-arabino-Hex-3-ulose 6-phosphate <=> D-Fructose 6-phosphate. Reaction R05339. No gene is listed for this step.
3) D-Fructose 6-phosphate => D-Fructose 1,6-bisphosphate. ATP + D-Fructose 6-phosphate <=> ADP + D-Fructose 1,6-bisphosphate (R00756, EC 2.7.1.11). Catalysed by 6-phosphofructokinase 1: LOCK908_1426.
4) D-Fructose 1,6-bisphosphate <=> D-Glyceraldehyde 3-phosphate. D-Fructose 1,6-bisphosphate <=> Glycerone phosphate + D-Glyceraldehyde 3-phosphate (R01068, EC 4.1.2.13). Catalysed by fructose-bisphosphate aldolase, class II: LOCK908_0526, LOCK908_0419, LOCK908_0188, LOCK908_0455, LOCK908_0396, LOCK908_0410.

Further reactions:
2-Dehydro-3-deoxy-6-phospho-D-gluconate <=> D-Glyceraldehyde 3-phosphate + Pyruvate (R05605, EC 4.1.2.14). Catalysed by 2-dehydro-3-deoxyphosphogluconate aldolase / (4S)-4-hydroxy-2-oxoglutarate aldolase: LOCK908_0475, LOCK908_0047, LOCK908_2773.
D-Ribose 5-phosphate <=> 5-Phospho-alpha-D-ribose 1-diphosphate. ATP + D-Ribose 5-phosphate <=> AMP + 5-Phospho-alpha-D-ribose 1-diphosphate (R01049, EC 2.7.6.1). Catalysed by ribose-phosphate pyrophosphokinase: LOCK908_2643, LOCK908_2959.
2-Dehydro-3-deoxy-D-gluconate => 2-Dehydro-3-deoxy-6-phospho-D-gluconate. ATP + 2-Dehydro-3-deoxy-D-gluconate <=> ADP + 2-Dehydro-3-deoxy-6-phospho-D-gluconate (R01541, EC 2.7.1.45). Catalysed by 2-dehydro-3-deoxygluconokinase: LOCK908_0048, LOCK908_0055, LOCK908_2774.
D-Xylulose 5-phosphate => D-Glyceraldehyde 3-phosphate. D-Xylulose 5-phosphate + Orthophosphate <=> Acetyl phosphate + D-Glyceraldehyde 3-phosphate + H2O (R01621, EC 4.1.2.9). Catalysed by xylulose-5-phosphate/fructose-6-phosphate phosphoketolase: LOCK908_0202.
D-Fructose 1,6-bisphosphate => D-Fructose 6-phosphate. D-Fructose 1,6-bisphosphate + H2O <=> D-Fructose 6-phosphate + Orthophosphate (R00762, EC 3.1.3.11). Catalysed by fructose-1,6-bisphosphatase III: LOCK908_2098.
alpha-D-Glucose 6-phosphate <=> beta-D-Fructose 6-phosphate (R02740, EC 5.3.1.9). Catalysed by glucose-6-phosphate isomerase: LOCK908_1188.
D-Gluconic acid => 6-Phospho-D-gluconate. ATP + D-Gluconic acid <=> ADP + 6-Phospho-D-gluconate (R01737, EC 2.7.1.12). Catalysed by gluconokinase: LOCK908_0275.
D-Ribose <=> D-Ribose 5-phosphate. ATP + D-Ribose <=> ADP + D-Ribose 5-phosphate (R01051, EC 2.7.1.15). Catalysed by ribokinase: LOCK908_0375.
alpha-D-Ribose 1-phosphate <=> D-Ribose 5-phosphate (R01057, EC 5.4.2.2, 5.4.2.7). Catalysed by phosphoglucomutase: LOCK908_0986; phosphopentomutase: LOCK908_0312, LOCK908_2415.
beta-D-Glucose <=> D-Glucono-1,5-lactone. beta-D-Glucose + NAD+ <=> D-Glucono-1,5-lactone + NADH + H+ (R01520, EC 1.1.1.47). Catalysed by glucose 1-dehydrogenase: LOCK908_2249.
beta-D-Glucose <=> D-Glucono-1,5-lactone. beta-D-Glucose + NADP+ <=> D-Glucono-1,5-lactone + NADPH + H+ (R01521, EC 1.1.1.47). Catalysed by glucose 1-dehydrogenase: LOCK908_2249.
2-Deoxy-D-ribose 1-phosphate <=> 2-Deoxy-D-ribose 5-phosphate (R02749, EC 5.4.2.7). Catalysed by phosphopentomutase: LOCK908_0312, LOCK908_2415.
2-Deoxy-D-ribose 5-phosphate <=> D-Glyceraldehyde 3-phosphate. 2-Deoxy-D-ribose 5-phosphate <=> D-Glyceraldehyde 3-phosphate + Acetaldehyde (R01066, EC 4.1.2.4). Catalysed by deoxyribose-phosphate aldolase: LOCK908_0311.
Deoxyribose <=> 2-Deoxy-D-ribose 5-phosphate. 2-Deoxy-D-ribose 5-phosphate + ADP <=> Deoxyribose + ATP (R02750, EC 2.7.1.15). Catalysed by ribokinase: LOCK908_0375.

Modules complete in this genome:
Glucuronate degradation, glucuronate => pyruvate + glyceraldehyde-3P (M00061)
PRPP biosynthesis, ribose-5P => PRPP (M00005)
Pentose phosphate pathway, oxidative phase, glucose-6P => ribulose-5P (M00006)
